A KEGG organism pathway
Organism: Francisella philomiragia subsp. philomiragia ATCC 25015 O#319L (Prokaryotes > Bacteria > other Gammaproteobacteria > Francisella)
Derived from the reference map by orthology, which does not show that the pathway is active here.

## Reaction sequence 1
Step 1: L-Aspartate => 4-Phospho-L-aspartate. ATP + L-Aspartate <=> ADP + 4-Phospho-L-aspartate (R00480, EC 2.7.2.4). Catalysed by aspartate kinase: BZ13_1104, BZ13_1160; bifunctional aspartokinase / homoserine dehydrogenase 1: BZ13_1759.
Step 2: 4-Phospho-L-aspartate => L-Aspartate 4-semialdehyde. L-Aspartate 4-semialdehyde + Orthophosphate + NADP+ <=> 4-Phospho-L-aspartate + NADPH + H+ (R02291, EC 1.2.1.11). Catalysed by aspartate-semialdehyde dehydrogenase: asd (BZ13_1758).
Step 3: L-Aspartate 4-semialdehyde <=> L-Homoserine. L-Homoserine + NAD+ <=> L-Aspartate 4-semialdehyde + NADH + H+ (R01773, EC 1.1.1.3). Catalysed by bifunctional aspartokinase / homoserine dehydrogenase 1: BZ13_1759. Alternatively: L-Homoserine + NADP+ <=> L-Aspartate 4-semialdehyde + NADPH + H+ (R01775, EC 1.1.1.3). Catalysed by bifunctional aspartokinase / homoserine dehydrogenase 1: BZ13_1759.
Step 4: L-Homoserine => O-Phospho-L-homoserine. ATP + L-Homoserine <=> ADP + O-Phospho-L-homoserine (R01771, EC 2.7.1.39). Catalysed by homoserine kinase: thrB (BZ13_1760).
Step 5: O-Phospho-L-homoserine => L-Threonine. O-Phospho-L-homoserine + H2O <=> L-Threonine + Orthophosphate (R01466, EC 4.2.3.1). Catalysed by threonine synthase: thrC (BZ13_1761).

## Reaction sequence 2
Step 1: 3-Phospho-D-glycerate <=> 3-Phosphonooxypyruvate. 3-Phospho-D-glycerate + NAD+ <=> 3-Phosphonooxypyruvate + NADH + H+ (R01513, EC 1.1.1.95). Catalysed by D-3-phosphoglycerate dehydrogenase / 2-oxoglutarate reductase: BZ13_554.
Step 2: 3-Phosphonooxypyruvate <=> O-Phospho-L-serine. O-Phospho-L-serine + 2-Oxoglutarate <=> 3-Phosphonooxypyruvate + L-Glutamate (R04173, EC 2.6.1.52). Catalysed by phosphoserine aminotransferase: BZ13_159.
Step 3: O-Phospho-L-serine => L-Serine. O-Phospho-L-serine + H2O <=> L-Serine + Orthophosphate (R00582, EC 3.1.3.3). Catalysed by phosphoserine phosphatase: BZ13_1939.

## Reaction sequence 3
Step 1: Glycine + Lipoylprotein <=> [Protein]-S8-aminomethyldihydrolipoyllysine + CO2 (R03425, EC 1.4.4.2). Catalysed by glycine cleavage system P protein (glycine dehydrogenase) subunit 2: BZ13_1738.
Step 2: [Protein]-S8-aminomethyldihydrolipoyllysine + Tetrahydrofolate <=> Dihydrolipoylprotein + 5,10-Methylenetetrahydrofolate + Ammonia (R04125, EC 2.1.2.10). Catalysed by glycine cleavage system T protein (aminomethyltransferase): gcvT (BZ13_1734).
Step 3: Dihydrolipoylprotein => Lipoylprotein. Dihydrolipoylprotein + NAD+ <=> Lipoylprotein + NADH + H+ (R03815, EC 1.8.1.4). Catalysed by dihydrolipoyl dehydrogenase: lpdA (BZ13_819).
Step 4: From the substrate of step 2: Glycine + Tetrahydrofolate => Ammonia + 5,10-Methylenetetrahydrofolate. Glycine + Tetrahydrofolate + NAD+ <=> 5,10-Methylenetetrahydrofolate + Ammonia + CO2 + NADH + H+ (R01221, EC 1.4.1.27). Catalysed by glycine cleavage system P protein (glycine dehydrogenase) subunit 2: BZ13_1738; dihydrolipoyl dehydrogenase: lpdA; glycine cleavage system T protein (aminomethyltransferase): gcvT; glycine cleavage system H protein: gcvH (BZ13_1735), gcvH (BZ13_1962).

## Further reactions
- L-Aspartate 4-semialdehyde => L-2,4-Diaminobutanoate. L-Glutamate + L-Aspartate 4-semialdehyde <=> 2-Oxoglutarate + L-2,4-Diaminobutanoate (R06977, EC 2.6.1.76). Catalysed by diaminobutyrate-2-oxoglutarate transaminase: BZ13_1105.
- Glycine <=> L-Serine. 5,10-Methylenetetrahydrofolate + Glycine + H2O <=> Tetrahydrofolate + L-Serine (R00945, EC 2.1.2.1). Catalysed by glycine hydroxymethyltransferase: BZ13_563.
- L-Serine => Pyruvate. L-Serine <=> Pyruvate + Ammonia (R00220, EC 4.3.1.17). Catalysed by L-serine dehydratase: BZ13_1949.
- Betaine => N,N-Dimethylglycine. Betaine + L-Homocysteine <=> N,N-Dimethylglycine + L-Methionine (R02821, EC 2.1.1.5). Catalysed by betaine-homocysteine S-methyltransferase: BZ13_1329.
- L-2,4-Diaminobutanoate => 1,3-Diaminopropane. L-2,4-Diaminobutanoate <=> 1,3-Diaminopropane + CO2 (R07650, EC 4.1.1.86). Catalysed by L-2,4-diaminobutyrate decarboxylase: BZ13_1106.
- L-Threonine <=> Glycine. L-Threonine <=> Glycine + Acetaldehyde (R00751, EC 4.1.2.48). Catalysed by threonine aldolase: BZ13_7.
- Glycine <=> L-2-Amino-3-oxobutanoic acid. Acetyl-CoA + Glycine <=> CoA + L-2-Amino-3-oxobutanoic acid (R00371, EC 2.3.1.29). Catalysed by glycine C-acetyltransferase: kbl (BZ13_1860).
- Glycine <=> L-Allothreonine. L-Allothreonine <=> Glycine + Acetaldehyde (R06171, EC 4.1.2.48). Catalysed by threonine aldolase: BZ13_7.
- L-Threonine => L-2-Amino-3-oxobutanoic acid. L-Threonine + NAD+ <=> L-2-Amino-3-oxobutanoic acid + NADH + H+ (R01465, EC 1.1.1.103). Catalysed by threonine 3-dehydrogenase: tdh (BZ13_1859).
- L-Serine => Phosphatidylserine. CDP-diacylglycerol + L-Serine <=> CMP + Phosphatidylserine (R01800, EC 2.7.8.8). Catalysed by CDP-diacylglycerol---serine O-phosphatidyltransferase: BZ13_1562.
- L-Serine => L-Tryptophan. L-Serine + Indoleglycerol phosphate <=> L-Tryptophan + D-Glyceraldehyde 3-phosphate + H2O (R02722, EC 4.2.1.20). Catalysed by tryptophan synthase alpha chain: trpA (BZ13_1171); tryptophan synthase beta chain: trpB (BZ13_1169).
- 2-Phospho-D-glycerate <=> 3-Phospho-D-glycerate (R01518, EC 5.4.2.12). Catalysed by 2,3-bisphosphoglycerate-independent phosphoglycerate mutase: gpmI (BZ13_1901).

## Compounds on the reference map, across all species
CO2; Ammonia; Pyruvate; Glycine; Glyoxylate; L-Aspartate; L-Serine; L-Tryptophan; L-Cysteine; Tetrahydrofolate; 2-Oxobutanoate; Choline; 5,10-Methylenetetrahydrofolate; Hydroxypyruvate; L-Threonine; 3-Phospho-D-glycerate; Sarcosine; D-Glycerate; L-Homoserine; Creatine; 5-Aminolevulinate; L-Aspartate 4-semialdehyde; Methylglyoxal; Betaine aldehyde; Guanidinoacetate; 2-Phospho-D-glycerate; Betaine; D-Serine; 1,3-Diaminopropane; O-Phospho-L-serine; N,N-Dimethylglycine; O-Phospho-L-homoserine; [Protein]-S8-aminomethyldihydrolipoyllysine; Aminoacetone; Lipoylprotein; L-Cystathionine; Phosphatidylserine; Dihydrolipoylprotein; 4-Phospho-L-aspartate; (R)-1-Aminopropan-2-ol; 3-Phosphonooxypyruvate; L-2,4-Diaminobutanoate; L-2-Amino-3-oxobutanoic acid; L-Allothreonine; Ectoine; N(gamma)-Acetyldiaminobutyrate; 5-Hydroxyectoine; N(alpha)-Acetyl-L-2,4-diaminobutyrate

Name of this pathway: Glycine, serine and threonine metabolism - Francisella philomiragia subsp. philomiragia ATCC 25015 O#319L
KEGG pathway fpt00260
Class: Metabolism > Amino acid metabolism

Serine is derived from 3-phospho-D-glycerate, an intermediate of glycolysis, and glycine is derived from serine. Threonine is an essential amino acid, which animals cannot synthesize. In bacteria and plants, threonine is derived from aspartate.

## Modules complete in this genome
- Serine biosynthesis, glycerate-3P => serine (M00020)
- Threonine biosynthesis, aspartate => homoserine => threonine (M00018)

## Related pathways
- Glycolysis / Gluconeogenesis; Citrate cycle (TCA cycle); Purine metabolism; Alanine, aspartate and glutamate metabolism; Cysteine and methionine metabolism; Valine, leucine and isoleucine biosynthesis; Lysine biosynthesis; Arginine and proline metabolism; Cyanoamino acid metabolism; D-Amino acid metabolism; Glycerophospholipid metabolism; Sphingolipid metabolism; Pyruvate metabolism; Glyoxylate and dicarboxylate metabolism; Propanoate metabolism; Methane metabolism; Porphyrin metabolism; Sulfur metabolism
